1437007.3 (emmamglass/Bacterial_Pathogens_GENRE_Database): Lysine biosynthesis
Organism: Streptococcus pyogenes STAB902
3 reactions and 9 genes.
The model file names no subsystems; reactions are grouped by the subsystem or pathway that their identifiers have in BiGG, VMH, KEGG or MetaCyc, so a group may be only a fragment of its pathway.
Gene identifiers with a prefix, such as psor:RSJ16_02955, appear to be sequence matches in KEGG and can belong to other species.

1. 2-Aminoadipic Aminotransferase, EC 2.6.1.39
   2-Oxoglutarate + L-2-Aminoadipate <=> 2-Oxoadipate + L-Glutamate  (cytosol)
   Genes: psor:RSJ16_02955 or hhl:Halha_1641 or cfm:BJL90_12675

2. N-Succinyl-LL-2,6-diaminoheptanedioate amidohydrolase, EC 3.5.1.18
   N-Succinyl-L-2,6-diaminopimelate + H2O <=> Succinate + LL-2,6-Diaminopimelate  (cytosol)
   Genes: seu:SEQ_0601 or stc:str1127 or paek:D3873_10505

3. UDP-N-acetylmuramoyl-L-alanyl-D-glutamyl-meso-2,6-diaminopimeloyl-D-alanyl-D-alanine synthetase, EC 6.3.2.10, 6.3.2.15
   Ala-Ala + UDP-N-acetylmuramoyl-L-alanyl-D-gamma-glutamyl-meso-2-6-diaminopimelate + ATP <=> UDP-N-acetylmuramoyl-L-alanyl-D-glutamyl-6-carboxy-L-lysyl-D-alanyl- D-alanine + ADP + Phosphate + H+  (cytosol)
   Genes: slac:SKTS_14590 or halk:CUU95_12670 or spg:SpyM3_1083

Genes: psor:RSJ16_02955, hhl:Halha_1641, cfm:BJL90_12675, seu:SEQ_0601, stc:str1127, paek:D3873_10505, slac:SKTS_14590, halk:CUU95_12670, spg:SpyM3_1083